ABC transporters - Klebsiella pneumoniae 30684/NJST258_2
KEGG pathway kps02010
Organism: Klebsiella pneumoniae 30684/NJST258_2 (Prokaryotes > Bacteria > Enterobacteria > Klebsiella)
Genes are placed on KEGG's reference pathway by orthology. The organism may not use every step.
Class: Environmental Information Processing > Membrane transport

[Interactions and regulation (reference wiring, genes placed by orthology)]
  Sulfate/Thiosulfate is linked to the complex of KPNJ2_01538 [cysA] + KPNJ2_01537 [cysW] + KPNJ2_01536 [cysU] + KPNJ2_01535 [cysP] (relation type not given).
  Orthophosphate is linked to the complex of KPNJ2_05435 [pstB] + KPNJ2_05434 [pstA] + KPNJ2_05433 [pstC] + KPNJ2_05432 [pstS] (relation type not given).
  Nitrate/Nitrite/Cyanate is linked to the complex of KPNJ2_02183 [nrtC] + KPNJ2_02182 [nrtB] + KPNJ2_02181 [nrtA] (relation type not given).
  L-Lysine/L-Arginine/L-Ornithine is linked to the complex of KPNJ2_01609 [argT]/KPNJ2_04100 [argT] + KPNJ2_01611 [hisQ] + KPNJ2_01612 [hisM] + KPNJ2_01613 [hisP] (relation type not given).
  L-Glutamine is linked to the complex of KPNJ2_03731 [glnQ] + KPNJ2_03730 [glnP] + KPNJ2_03729 [glnH] (relation type not given).
  Orthophosphoric monoester is linked to the complex of KPNJ2_04370 [phnC] + KPNJ2_04372 [phnE]/KPNJ2_04373 [phnE] + KPNJ2_04371 [phnD] (relation type not given).
  L-Histidine is linked to the complex of KPNJ2_01613 [hisP] + KPNJ2_01611 [hisQ] + KPNJ2_01612 [hisM] + KPNJ2_01610 [hisJ] (relation type not given).
  Lipopolysaccharide is linked to the complex of KPNJ2_01845 [wzt] + KPNJ2_01844 [wzm] (relation type not given).
  Taurine is linked to the complex of KPNJ2_04340 [tauB] + KPNJ2_04339 [tauC] + KPNJ2_04341 [tauA] (relation type not given).
  Alkanesulfonate is linked to the complex of KPNJ2_03545 [ssuB]/KPNJ2_02316 [ssuB] + KPNJ2_03544 [ssuC]/KPNJ2_02315 [ssuC] + KPNJ2_01125 [ssuA] group (KPNJ2_01125 [ssuA], KPNJ2_02313 [ssuA], KPNJ2_03542 [ssuA], KPNJ2_02314 [ssuA]) (relation type not given).
  4-Amino-5-hydroxymethyl-2-methylpyrimidine/N-Formyl-4-amino-5-aminomethyl-2-methylpyrimidine is linked to the complex of KPNJ2_02639 [thiZ] + KPNJ2_02638 [thiX] + KPNJ2_02637 [thiY] (relation type not given).
  L-Arginine is linked to the complex of KPNJ2_03617 [artP] + KPNJ2_03619 [artQ] + KPNJ2_03620 [artM] + KPNJ2_03618 [artI] + KPNJ2_05015 [artJ]/KPNJ2_03621 [artJ] (relation type not given).
  L-Glutamate/L-Aspartate is linked to the complex of KPNJ2_03885 [gltL] + KPNJ2_03883 [gltJ] + KPNJ2_03884 [gltK] + KPNJ2_03882 [gltI] (relation type not given).
  Spermidine/Putrescine is linked to the complex of KPNJ2_03391 [potA] + KPNJ2_03392 [potB] + KPNJ2_03393 [potC] + KPNJ2_03394 [potD] (relation type not given).
  Thiamine is linked to the complex of KPNJ2_04628 [thiQ] + KPNJ2_04627 [thiP] + KPNJ2_04626 [thiB] (relation type not given).
  Fe3+ is linked to the complex of KPNJ2_02545 [afuC]/KPNJ2_02339 [afuC] + KPNJ2_02547 [afuB]/KPNJ2_02338 [afuB] + KPNJ2_02546 [afuA]/KPNJ2_02336 [afuA] (relation type not given).
  Molybdate is linked to the complex of KPNJ2_03805 [modF] + KPNJ2_03800 [modC] + KPNJ2_03801 [modB] + KPNJ2_03802 [modA]/KPNJ2_02296 [modA]/KPNJ2_02113 [modA] (relation type not given).
  L-Cystine is linked to the complex of KPNJ2_01963 [tcyC] + KPNJ2_01962 [tcyB] + KPNJ2_01960 [tcyA] (relation type not given).
  Lipoprotein is linked to the complex of KPNJ2_03401 [lolD] + KPNJ2_03400 [lolC_E_F]/KPNJ2_03402 [lolC_E_F] (relation type not given).
  Putrescine is linked to the complex of KPNJ2_03626 [potI] + KPNJ2_03628 [potG] + KPNJ2_03629 [potF] + KPNJ2_03627 [potH] (relation type not given).
  2-Aminoethylphosphonate is linked to the complex of KPNJ2_00052 [phnV] + KPNJ2_00049 [phnT] + KPNJ2_00048 [phnS] + KPNJ2_00050 [phnU] (relation type not given).
  Lipopolysaccharide is linked to the complex of KPNJ2_00578 [lptB] + KPNJ2_04895 [lptG] + KPNJ2_04896 [lptF] (relation type not given).
  Heme is linked to the complex of KPNJ2_02344 [ccmA] + KPNJ2_02345 [ccmB] + KPNJ2_02346 [ccmC] (relation type not given).
  Maltose/Maltodextrin is linked to the complex of KPNJ2_04217 [malK]/KPNJ2_05166 [malK] + KPNJ2_05169 [malG] + KPNJ2_05168 [malF] + KPNJ2_05167 [malE] (relation type not given).
  Betaine/Choline/L-Proline is linked to the complex of KPNJ2_01261 [proV] + KPNJ2_01260 [proW] + KPNJ2_01259 [proX] (relation type not given).
  Betaine/Choline/L-Proline is linked to the complex of KPNJ2_01760 [opuA] + KPNJ2_01759 [opuBD]/KPNJ2_01761 [opuBD] + KPNJ2_01758 [opuC] (relation type not given).
  Galactose oligosaccharide/Cyclomaltodextrin/Maltodextrin is linked to the complex of KPNJ2_04217 [malK]/KPNJ2_05166 [malK] + KPNJ2_04213 [ganQ] + KPNJ2_04214 [ganP] + KPNJ2_04215 [cycB] (relation type not given).
  L-Valine/L-Leucine/L-Isoleucine is linked to the complex of KPNJ2_00314 [livF]/KPNJ2_02107 [livF]/KPNJ2_04355 [livF] + KPNJ2_00313 [livG]/KPNJ2_02106 [livG]/KPNJ2_04354 [livG] + KPNJ2_00312 [livM]/KPNJ2_02105 [livM]/KPNJ2_04353 [livM] + KPNJ2_00311 [livH]/KPNJ2_02104 [livH]/KPNJ2_04352 [livH] + KPNJ2_00307 [livK] group (KPNJ2_00307 [livK], KPNJ2_00310 [livK], KPNJ2_02103 [livK], KPNJ2_04351 [livK]) (relation type not given).
  Mannitol/D-Sorbitol is linked to KPNJ2_04217 [malK]/KPNJ2_05166 [malK] (relation type not given).
  D-Methionine is linked to the complex of KPNJ2_03062 [metN] group (KPNJ2_03062 [metN], KPNJ2_04459 [metN], KPNJ2_02810 [metN], KPNJ2_01120 [metN]) + KPNJ2_03061 [metI] group (KPNJ2_03061 [metI], KPNJ2_04460 [metI], KPNJ2_02811 [metI], KPNJ2_01121 [metI]) + KPNJ2_02245 [metQ] group (KPNJ2_02245 [metQ], KPNJ2_00085 [metQ], KPNJ2_03063 [metQ], KPNJ2_04461 [metQ], KPNJ2_02809 [metQ], KPNJ2_01122 [metQ]) (relation type not given).
  Urea is linked to the complex of KPNJ2_02855 [urtE] + KPNJ2_02856 [urtD] + KPNJ2_02857 [urtC] + KPNJ2_02858 [urtB] + KPNJ2_02859 [urtA] (relation type not given).
  Pectate/D-Galacturonate is linked to the complex of KPNJ2_01017 [togA] + KPNJ2_01018 [togN] + KPNJ2_01019 [togM] + KPNJ2_01016 [togB] (relation type not given).
  Oligopeptide is linked to the complex of KPNJ2_02217 [oppF] + KPNJ2_02216 [oppD] + KPNJ2_02215 [oppC] + KPNJ2_02214 [oppB] + KPNJ2_03176 [oppA]/KPNJ2_02213 [oppA]/KPNJ2_03512 [oppA] (relation type not given).
  Dipeptide/Heme/5-Aminolevulinate is linked to the complex of KPNJ2_00228 [dppF] + KPNJ2_00227 [dppD] + KPNJ2_00226 [dppC] + KPNJ2_00225 [dppB] + KPNJ2_00224 [dppA]/KPNJ2_02515 [dppA] (relation type not given).
  alpha,alpha-Trehalose/Maltose is linked to KPNJ2_04217 [malK]/KPNJ2_05166 [malK] (relation type not given).
  Glutathione is linked to the complex of KPNJ2_03703 [gsiA] + KPNJ2_03700 [gsiD] + KPNJ2_03701 [gsiC] + KPNJ2_03702 [gsiB] (relation type not given).
  Nickel(2+) is linked to the complex of KPNJ2_00274 [nikE] + KPNJ2_00275 [nikD] + KPNJ2_00276 [nikC] + KPNJ2_00277 [nikB] + KPNJ2_00278 [nikA] (relation type not given).
  Phospholipid is linked to the complex of KPNJ2_00584 [mlaF] + KPNJ2_00585 [mlaE] + KPNJ2_00587 [mlaC] + KPNJ2_00586 [mlaD] + KPNJ2_00588 [mlaB] (relation type not given).
  Vitamin B12 is linked to the complex of KPNJ2_02247 [btuD] + KPNJ2_02244 [btuC] + KPNJ2_04499 [btuF] (relation type not given).
  Coelichelin/Fe-enterobactin is linked to the complex of KPNJ2_04017 [fepB] + KPNJ2_04020 [fepD] + KPNJ2_04022 [fepC] + KPNJ2_04021 [fepG] (relation type not given).
  Fe(III)hydroxamate is linked to the complex of KPNJ2_04505 [fhuD] + KPNJ2_04504 [fhuB] + KPNJ2_04506 [fhuC] (relation type not given).
  Zinc cation is linked to the complex of KPNJ2_02009 [znuC] + KPNJ2_02008 [znuB] + KPNJ2_02010 [znuA] (relation type not given).
  Fe2+/Manganese is linked to the complex of KPNJ2_01192 [sitB] + KPNJ2_01190 [sitD] + KPNJ2_01191 [sitC] + KPNJ2_01193 [sitA] (relation type not given).
  L-Arabinose is linked to the complex of KPNJ2_01987 [araG] + KPNJ2_01988 [araH] + KPNJ2_01986 [araF] (relation type not given).
  Methyl beta-D-galactoside is linked to the complex of KPNJ2_01736 [mglA] + KPNJ2_01737 [mglC] + KPNJ2_01735 [mglB] (relation type not given).
  D-Xylose is linked to the complex of KPNJ2_00189 [xylG] + KPNJ2_00188 [xylH] + KPNJ2_00190 [xylF] (relation type not given).
  AI-2/D-Ribose/D-Xylose is linked to the complex of KPNJ2_02720 [rbsA] group (KPNJ2_02720 [rbsA], KPNJ2_05092 [rbsA], KPNJ2_03930 [rbsA], KPNJ2_05408 [rbsA]) + KPNJ2_05093 [rbsC] group (KPNJ2_05093 [rbsC], KPNJ2_05407 [rbsC], KPNJ2_03931 [rbsC], KPNJ2_03932 [rbsC], KPNJ2_02719 [rbsC]) + KPNJ2_05094 [rbsB] group (KPNJ2_05094 [rbsB], KPNJ2_02722 [rbsB], KPNJ2_05406 [rbsB], KPNJ2_03929 [rbsB]) (relation type not given).
  D-Galactofuranose is linked to the complex of KPNJ2_04955 [ytfQ] + KPNJ2_04954 [ytfR] + KPNJ2_04952 [ytfT]/KPNJ2_04953 [ytfT] (relation type not given).
  Cobalt ion is linked to the complex of KPNJ2_01091 [cbiQ] + KPNJ2_01089 [cbiM] + KPNJ2_01092 [cbiO] + KPNJ2_01090 [cbiN] (relation type not given).
  Nickel is linked to the complex of KPNJ2_01091 [cbiQ] + KPNJ2_01089 [cbiM] + KPNJ2_01092 [cbiO] (relation type not given).
  D-Rhamnose is linked to the complex of KPNJ2_05344 [rhaT] + KPNJ2_05346 [rhaQ] + KPNJ2_05345 [rhaP] + KPNJ2_05343 [rhaS] (relation type not given).
  Erythritol is linked to the complex of KPNJ2_04034 [eryE] + KPNJ2_04035 [eryF] + KPNJ2_04032 [eryG] (relation type not given).
  AI-2 is linked to the complex of KPNJ2_00694 [lsrA] + KPNJ2_00696 [lsrD] + KPNJ2_00695 [lsrC] + KPNJ2_00697 [lsrB] (relation type not given).
  sn-Glycerol 3-phosphate is linked to the complex of KPNJ2_00320 [ugpC]/KPNJ2_04876 [ugpC] + KPNJ2_00319 [ugpE]/KPNJ2_04874 [ugpE] + KPNJ2_00318 [ugpA]/KPNJ2_04873 [ugpA] + KPNJ2_00317 [ugpB]/KPNJ2_04877 [ugpB] (relation type not given).
  myo-Inositol is linked to the complex of KPNJ2_04124 [inositol transport system ATP-binding protein] + KPNJ2_04123 [inositol transport system permease protein] + KPNJ2_02157 [inositol transport system substrate-binding protein]/KPNJ2_04125 [inositol transport system substrate-binding protein] (relation type not given).

[Genes]
  KPNJ2_01535: Sulfate-binding protein [K02048]
  KPNJ2_00107: Sulfate-binding protein [K23163]
  KPNJ2_01536: Sulfate transport system permease protein cysT [K02046]
  KPNJ2_01537: Sulfate transport system permease protein cysW [K02047]
  KPNJ2_01538: Sulfate transport ATP-binding protein cysA [K02045; EC 7.3.2.3]
  KPNJ2_02181: Nitrate binding protein nrtA [K15576]
  KPNJ2_02182: Nitrate transport permease protein nrtB [K15577]
  KPNJ2_02183: hypothetical protein [K15578; EC 7.3.2.4]
  KPNJ2_04341: Taurine-binding protein [K15551]
  KPNJ2_04339: Taurine transport system permease protein tauC [K15552]
  KPNJ2_04340: Taurine transport ATP-binding protein tauB [K10831; EC 7.6.2.7]
  KPNJ2_01125: hypothetical protein [K15553]
  KPNJ2_02313: hypothetical protein [K15553]
  KPNJ2_03542: Alkanesulfonates-binding protein [K15553]
  KPNJ2_02314: Taurine-binding protein [K15553]
  KPNJ2_03544: Alkanesulfonates transport system permease protein [K15554]
  KPNJ2_02315: ABC transporter permease protein [K15554]
  KPNJ2_03545: hypothetical protein [K15555; EC 7.6.2.14]
  KPNJ2_02316: hypothetical protein [K15555; EC 7.6.2.14]
  KPNJ2_02637: Hydroxymethylpyrimidine-binding protein [K15598]
  KPNJ2_02638: Hydroxymethylpyrimidine transport system permease protein [K15599]
  KPNJ2_02639: Hydroxymethylpyrimidine transport ATP-binding protein [K15600]
  KPNJ2_03802: Molybdate-binding protein [K02020]
  KPNJ2_02296: Molybdate-binding protein [K02020]
  KPNJ2_02113: Molybdate-binding protein [K02020]
  KPNJ2_03801: Molybdenum transport system permease protein modB [K02018]
  KPNJ2_03800: Molybdenum transport ATP-binding protein modC [K02017; EC 7.3.2.5]
  KPNJ2_03805: ATP-binding protein modF [K05776]
  KPNJ2_02546: Iron(III)-binding protein [K02012]
  KPNJ2_02336: Iron(III)-binding protein [K02012]
  KPNJ2_02547: hypothetical protein [K02011]
  KPNJ2_02338: Iron(III)-transport system permease protein sfuB [K02011]
  KPNJ2_02545: Transporter [K02010; EC 7.2.2.7]
  KPNJ2_02339: hypothetical protein [K02010; EC 7.2.2.7]
  KPNJ2_04626: Thiamine-binding protein [K02064]
  KPNJ2_04627: Thiamine transport system permease protein thiP [K02063]
  KPNJ2_04628: Thiamine transport ATP-binding protein thiQ [K02062; EC 7.6.2.15]
  KPNJ2_03394: Spermidine/putrescine-binding protein [K11069]
  KPNJ2_03393: Spermidine/putrescine transport system permease protein potC [K11070]
  KPNJ2_03392: Spermidine/putrescine transport system permease protein potB [K11071]
  KPNJ2_03391: Spermidine/putrescine transport ATP-binding protein potA [K11072; EC 7.6.2.11]
  KPNJ2_03629: Putrescine-binding protein [K11073]
  KPNJ2_03626: Putrescine transport system permease protein potI [K11074]
  KPNJ2_03627: Putrescine transport system permease protein potH [K11075]
  KPNJ2_03628: Putrescine transport ATP-binding protein potG [K11076; EC 7.6.2.16]
  KPNJ2_00048: 2-aminoethylphosphonate-binding protein [K11081]
  KPNJ2_00052: 2-aminoethylphosphonate transport system permease protein phnV [K11082]
  KPNJ2_00050: 2-aminoethylphosphonate transport system permease protein phnU [K11083]
  KPNJ2_00049: 2-aminoethylphosphonate transport ATP-binding protein phnT [K11084]
  KPNJ2_01259: Glycine betaine/L-proline-binding protein [K02002]
  KPNJ2_01260: Glycine betaine/L-proline transport system permease protein proW [K02001]
  KPNJ2_01261: Glycine betaine/L-proline transport ATP-binding protein proV [K02000; EC 7.6.2.9]
  KPNJ2_01758: Glycine betaine-binding protein [K05845]
  KPNJ2_01759: Glycine betaine transport system permease protein [K05846]
  KPNJ2_01761: Glycine betaine transport system permease protein [K05846]
  KPNJ2_01760: Glycine betaine transport ATP-binding protein [K05847; EC 7.6.2.9]
  KPNJ2_05167: Maltose/maltodextrin-binding protein [K10108]
  KPNJ2_05168: Maltose transport system permease protein malF [K10109]
  KPNJ2_05169: Maltose transport system permease protein malG [K10110]
  KPNJ2_04217: hypothetical protein [K10111; EC 7.5.2.-]
  KPNJ2_05166: Maltose/maltodextrin transport ATP-binding protein malK [K10111; EC 7.5.2.-]
  KPNJ2_04215: Cyclodextrin-binding protein [K15770]
  KPNJ2_04214: hypothetical protein [K15771]
  KPNJ2_04213: hypothetical protein [K15772]
  KPNJ2_01016: Oligogalacturonate-binding protein OgtD [K10192]
  KPNJ2_01019: Oligogalacturonate transport system permease protein OgtA [K10193]
  KPNJ2_01018: Oligogalacturonate transport system permease protein OgtB [K10194]
  KPNJ2_01017: Oligogalacturonate transport ATP-binding protein OgtC [K10195]
  KPNJ2_00587: Toluene transport system Ttg2D protein [K07323]
  KPNJ2_00586: Toluene transport system Ttg2C protein [K02067]
  KPNJ2_00585: Toluene transport system permease [K02066]
  KPNJ2_00588: Putative STAS domain protein [K07122]
  KPNJ2_00584: Toluene transport system ATP-binding protein [K02065]
  KPNJ2_05094: D-ribose-binding protein [K10439]
  KPNJ2_02722: D-ribose-binding protein [K10439]
  KPNJ2_05406: D-ribose-binding protein [K10439]
  KPNJ2_03929: D-ribose-binding protein [K10439]
  KPNJ2_05093: Ribose transport system permease protein rbsC [K10440]
  KPNJ2_05407: Ribose transport system permease protein rbsC [K10440]
  KPNJ2_03931: Transporter [K10440]
  KPNJ2_03932: Ribose transport system permease protein rbsC [K10440]
  KPNJ2_02719: Ribose transport system permease protein rbsC [K10440]
  KPNJ2_02720: Transporter [K10441; EC 7.5.2.7]
  KPNJ2_05092: Ribose transport ATP-binding protein rbsA [K10441; EC 7.5.2.7]
  KPNJ2_03930: Transporter [K10441; EC 7.5.2.7]
  KPNJ2_05408: Ribose transport ATP-binding protein rbsA [K10441; EC 7.5.2.7]
  KPNJ2_05409: D-ribose mutarotase [K06726; EC 5.4.99.62]
  KPNJ2_01986: L-arabinose-binding protein [K10537]
  KPNJ2_01988: L-arabinose transport system permease protein [K10538]
  KPNJ2_01987: L-arabinose transport ATP-binding protein [K10539; EC 7.5.2.12]
  KPNJ2_04955: Sugar-binding protein [K23508]
  KPNJ2_04952: Sugar transport system permease protein [K23509]
  KPNJ2_04953: Sugar transport system permease protein [K23509]
  KPNJ2_04954: Sugar transport ATP-binding protein [K10820; EC 7.5.2.9]
  KPNJ2_01735: D-galactose-binding protein [K10540]
  KPNJ2_01737: Galactoside transport system permease protein mglC [K10541]
  KPNJ2_01736: Galactoside transport ATP-binding protein mglA [K10542; EC 7.5.2.11]
  KPNJ2_00190: D-xylose-binding protein [K10543]
  KPNJ2_00188: Xylose transport system permease protein xylH [K10544]
  KPNJ2_00189: D-xylose transport ATP-binding protein xylG [K10545; EC 7.5.2.10]
  KPNJ2_05343: hypothetical protein [K10559]
  KPNJ2_05345: hypothetical protein [K10560]
  KPNJ2_05346: Sugar transport system permease protein [K10561]
  KPNJ2_05344: hypothetical protein [K10562; EC 7.5.2.-]
  KPNJ2_04032: D-ribose-binding protein [K17202]
  KPNJ2_04035: Ribose transport system permease protein rbsC [K17203]
  KPNJ2_04034: Ribose transport ATP-binding protein rbsA [K17204]
  KPNJ2_02157: Sugar-binding protein [K17213]
  KPNJ2_04125: Sugar-binding protein [K17213]
  KPNJ2_04123: hypothetical protein [K17214]
  KPNJ2_04124: hypothetical protein [K17215]
  KPNJ2_00317: Glycerol-3-phosphate-binding protein [K05813]
  KPNJ2_04877: Glycerol-3-phosphate-binding protein [K05813]
  KPNJ2_00318: SN-glycerol-3-phosphate transport system permease protein ugpA [K05814]
  KPNJ2_04873: ABC transporter permease protein [K05814]
  KPNJ2_00319: SN-glycerol-3-phosphate transport system permease protein ugpE [K05815]
  KPNJ2_04874: hypothetical protein [K05815]
  KPNJ2_00320: SN-glycerol-3-phosphate transport ATP-binding protein ugpC [K05816; EC 7.6.2.10]
  KPNJ2_04876: Transporter [K05816; EC 7.6.2.10]
  KPNJ2_05432: Phosphate-binding protein [K02040]
  KPNJ2_05433: Phosphate transport system permease protein pstC [K02037]
  KPNJ2_05434: Phosphate transport system permease protein pstA [K02038]
  KPNJ2_05435: Phosphate transport ATP-binding protein pstB [K02036; EC 7.3.2.1]
  KPNJ2_04371: Phosphonates-binding protein [K02044]
  KPNJ2_04372: hypothetical protein [K02042]
  KPNJ2_04373: Phosphonates transport system permease protein phnE [K02042]
  KPNJ2_04370: PhoC [K02041; EC 7.3.2.2]
  KPNJ2_01609: Lysine-arginine-ornithine-binding protein [K10013]
  KPNJ2_04100: hypothetical protein [K10013]
  KPNJ2_01612: Histidine transport system permease protein hisM [K10015]
  KPNJ2_01611: Histidine transport system permease protein hisQ [K10016]
  KPNJ2_01613: Histidine transport ATP-binding protein hisP [K10017; EC 7.4.2.1]
  KPNJ2_01610: Histidine-binding protein [K10014]
  KPNJ2_03729: Glutamine-binding protein [K10036]
  KPNJ2_03730: Glutamine transport system permease protein glnP [K10037]
  KPNJ2_03731: Glutamine transport ATP-binding protein glnQ [K10038; EC 7.4.2.1]
  KPNJ2_05015: Arginine-binding protein [K09996]
  KPNJ2_03621: Arginine-binding protein [K09996]
  KPNJ2_03618: Arginine-binding protein [K09997]
  KPNJ2_03620: Arginine transport system permease protein artM [K09998]
  KPNJ2_03619: Arginine transport system permease protein artQ [K09999]
  KPNJ2_03617: Arginine transport ATP-binding protein artP [K10000; EC 7.4.2.1]
  KPNJ2_03882: Glutamate/aspartate-binding protein [K10001]
  KPNJ2_03884: Glutamate/aspartate transport system permease protein gltK [K10002]
  KPNJ2_03883: Glutamate/aspartate transport system permease protein gltJ [K10003]
  KPNJ2_03885: Glutamate/aspartate transport ATP-binding protein gltL [K10004; EC 7.4.2.1]
  KPNJ2_01960: Cystine-binding protein [K02424]
  KPNJ2_01962: Cystine transport system permease protein [K10009]
  KPNJ2_01963: Cystine transport ATP-binding protein [K10010; EC 7.4.2.1]
  KPNJ2_00307: Leucine-, isoleucine-, valine-, threonine-, and alanine-binding protein [K01999]
  KPNJ2_00310: Leucine-specific binding protein [K01999]
  KPNJ2_02103: Leucine/isoleucine/valine transporter, periplasmic-binding protein LivJ [K01999]
  KPNJ2_04351: hypothetical protein [K01999]
  KPNJ2_00311: Branched-chain amino acid transport system permease protein livH [K01997]
  KPNJ2_02104: Branched-chain amino acid transport system permease protein livH [K01997]
  KPNJ2_04352: Branched-chain amino acid transport system permease protein livH [K01997]
  KPNJ2_00312: Branched-chain amino acid transport system permease protein livM [K01998]
  KPNJ2_02105: Branched-chain amino acid transport system permease protein livM [K01998]
  KPNJ2_04353: Branched-chain amino acid transport system permease protein livM [K01998]
  KPNJ2_00313: Branched-chain amino acid transport ATP-binding protein livG [K01995]
  KPNJ2_02106: Branched-chain amino acid transport ATP-binding protein livG [K01995]
  KPNJ2_04354: Branched-chain amino acid transport ATP-binding protein livG [K01995]
  KPNJ2_00314: Branched-chain amino acid transport ATP-binding protein livF [K01996]
  KPNJ2_02107: Branched-chain amino acid transport ATP-binding protein livF [K01996]
  KPNJ2_04355: Branched-chain amino acid transport ATP-binding protein livF [K01996]
  KPNJ2_02245: hypothetical protein [K02073]
  KPNJ2_00085: Lipoprotein-28 precursor [K02073]
  KPNJ2_03063: ABC transporter substrate-binding protein [K02073]
  KPNJ2_04461: Methionine-binding protein [K02073]
  KPNJ2_02809: ABC transporter substrate-binding protein [K02073]
  KPNJ2_01122: ABC transporter substrate-binding protein [K02073]
  KPNJ2_03061: ABC transporter permease protein [K02072]
  KPNJ2_04460: Methionine transport system permease protein [K02072]
  KPNJ2_02811: ABC transporter permease protein [K02072]
  KPNJ2_01121: ABC transporter permease protein [K02072]
  KPNJ2_03062: ABC transporter ATP-binding protein [K02071]
  KPNJ2_04459: Methionine transport ATP-binding protein [K02071]
  KPNJ2_02810: ABC transporter ATP-binding protein [K02071]
  KPNJ2_01120: ABC transporter ATP-binding protein [K02071]
  KPNJ2_02859: hypothetical protein [K11959]
  KPNJ2_02858: hypothetical protein [K11960]
  KPNJ2_02857: hypothetical protein [K11961]
  KPNJ2_02856: hypothetical protein [K11962]
  KPNJ2_02855: Amide-urea transport ATP-binding protein [K11963]
  KPNJ2_03176: hypothetical protein [K15580]
  KPNJ2_02213: Oligopeptide-binding protein oppA [K15580]
  KPNJ2_03512: Oligopeptide-binding protein oppA [K15580]
  KPNJ2_02214: Oligopeptide transport system permease protein oppB [K15581]
  KPNJ2_02215: Oligopeptide transport system permease protein oppC [K15582]
  KPNJ2_02216: Oligopeptide transport ATP-binding protein oppD [K15583]
  KPNJ2_02217: Oligopeptide transport ATP-binding protein oppF [K10823]
  KPNJ2_00224: Dipeptide-binding protein [K12368]
  KPNJ2_02515: Dipeptide-binding protein [K12368]
  KPNJ2_00225: Dipeptide transport system permease protein dppB [K12369]
  KPNJ2_00226: Dipeptide transport system permease protein dppC [K12370]
  KPNJ2_00227: Dipeptide transport ATP-binding protein dppD [K12371]
  KPNJ2_00228: Dipeptide transport ATP-binding protein dppF [K12372]
  KPNJ2_03198: Peptide transport protein sapA [K19226]
  KPNJ2_03199: Peptide transport system permease protein sapB [K19227]
  KPNJ2_03200: Peptide transport system permease protein sapC [K19228]
  KPNJ2_03201: Peptide transport system ATP-binding protein sapD [K19229]
  KPNJ2_03202: Peptide transport system ATP-binding protein sapF [K19230]
  KPNJ2_00278: Nickel-binding protein [K15584]
  KPNJ2_00277: Nickel transport system permease protein nikB [K15585]
  KPNJ2_00276: Nickel transport system permease protein nikC [K15586]
  KPNJ2_00275: Nickel transport ATP-binding protein nikD [K15587; EC 7.2.2.11]
  KPNJ2_00274: Nickel transport ATP-binding protein nikE [K10824; EC 7.2.2.11]
  KPNJ2_03702: Dipeptide-binding protein [K13889]
  KPNJ2_03701: Dipeptide transport system permease protein dppB [K13890]
  KPNJ2_03700: Dipeptide transport system permease protein dppC [K13891]
  KPNJ2_03703: hypothetical protein [K13892]
  KPNJ2_01710: Oligopeptide-binding protein oppA [K13893]
  KPNJ2_01709: Oligopeptide transport system permease protein oppB [K13894]
  KPNJ2_01708: Oligopeptide transport system permease protein oppC [K13895]
  KPNJ2_01707: Oligopeptide transport ATP-binding protein oppD [K13896]
  KPNJ2_04017: Ferrienterobactin-binding protein [K23185]
  KPNJ2_04020: Ferric enterobactin transport system permease protein fepD [K23186]
  KPNJ2_04021: hypothetical protein [K23187]
  KPNJ2_04022: Ferric enterobactin transport ATP-binding protein fepC [K23188; EC 7.2.2.17, 7.2.2.-]
  KPNJ2_04505: Ferrichrome-binding protein [K23227]
  KPNJ2_04504: Ferrichrome transport system permease protein fhuB [K23228]
  KPNJ2_04506: Ferrichrome transport ATP-binding protein fhuC [K10829; EC 7.2.2.16]
  KPNJ2_04499: Cobalamin-binding protein [K06858]
  KPNJ2_02244: Vitamin B12 transport system permease protein btuC [K06073]
  KPNJ2_02247: Vitamin B12 transport ATP-binding protein btuD [K06074; EC 7.6.2.8]
  KPNJ2_02010: High-affinity zinc uptake system protein znuA precursor [K09815]
  KPNJ2_02008: High-affinity zinc uptake system membrane protein znuB [K09816]
  KPNJ2_02009: High-affinity zinc uptake system ATP-binding protein znuC [K09817; EC 7.2.2.20]
  KPNJ2_01193: Iron ABC transporter ATP-binding protein SitA [K11604]
  KPNJ2_01191: Manganese transport system membrane protein [K11605]
  KPNJ2_01190: Manganese transport system membrane protein [K11606]
  KPNJ2_01192: Manganese transport system ATP-binding protein [K11607]
  KPNJ2_01090: Cobalt transport protein cbiN [K02009]
  KPNJ2_01089: CbiM protein [K02007]
  KPNJ2_01091: Cobalt transport protein cbiQ [K02008]
  KPNJ2_01092: Cobalt transport ATP-binding protein cbiO [K02006]
  KPNJ2_00697: Sugar-binding protein [K10555]
  KPNJ2_00695: Sugar transport system permease protein [K10556]
  KPNJ2_00696: Sugar transport system permease protein [K10557]
  KPNJ2_00694: Sugar transport ATP-binding protein [K10558]
  KPNJ2_01844: O-antigen export system permease protein [K09690]
  KPNJ2_01845: O-antigen export system ATP-binding protein [K09691; EC 7.5.2.14]
  KPNJ2_03400: Lipoprotein releasing system transmembrane protein lolC [K09808]
  KPNJ2_03402: Lipoprotein releasing system transmembrane protein lolC [K09808]
  KPNJ2_03401: Lipoprotein releasing system ATP-binding protein lolD [K09810; EC 7.6.2.-]
  KPNJ2_02347: Heme exporter protein D [K02196]
  KPNJ2_02346: Heme chaperone heme-lyase [K02195]
  KPNJ2_02345: Heme exporter protein B [K02194]
  KPNJ2_02344: Heme exporter protein A [K02193; EC 7.6.2.5]
  KPNJ2_04896: Putative membrane spanning protein [K07091]
  KPNJ2_04895: Putative membrane spanning protein [K11720]
  KPNJ2_00578: LPS ABC transporter ATP-binding protein [K06861; EC 7.5.2.5]
  KPNJ2_00300: Cell division protein ftsX [K09811]
  KPNJ2_00299: Cell division ATP-binding protein ftsE [K09812]
  KPNJ2_03570: Phospholipid-lipopolysaccharide ABC transporter [K11085; EC 7.5.2.6]
  KPNJ2_04231: hypothetical protein [K18890]
  KPNJ2_05040: hypothetical protein [K13409]
  KPNJ2_03593: Transport ATP-binding protein cydC [K16012]
  KPNJ2_03592: Transport ATP-binding protein cydD [K16013]
  KPNJ2_03599: Macrolide-specific ABC-type efflux carrier [K05685; EC 7.6.2.-]
  KPNJ2_01689: Pyoverdine synthetase e [K06159]
